One subsystem of SRR9219946.asm1 (Gibbons-Lab/2021_microbiome_course_data), a genome-scale metabolic model of an organism or community that the file does not name: 7 reactions and 11 genes.
The model file names no subsystems; reactions are grouped by the subsystem or pathway that their identifiers have in BiGG, VMH, KEGG or MetaCyc, so a group may be only a fragment of its pathway.

- Acetyl-CoA + Decanoyl CoA ⇌ 3-Oxododecanoyl-CoA + CoA in the cytosol. Acetyl CoA C acyltransferase  decanoyl CoA (EC 2.3.1.16), encoded by k141_152_6.
- Acetyl-CoA + Dodecanoyl CoA n C120CoA ⇌ 3-Oxotetradecanoyl-CoA + CoA in the cytosol. Acetyl CoA C acyltransferase  dodecanoyl CoA, encoded by k141_152_6.
- Decanoyl CoA + NAD+ ⇌ Trans-Dec-2-enoyl-CoA + H+ + NADH in the cytosol. Acyl CoA dehydrogenase  decanoyl CoA (EC 1.3.99.3), encoded by k141_148_206.
- Dodecanoyl CoA n C120CoA + NAD+ ⇌ H+ + NADH + Trans Dodec 2 enoyl CoA in the cytosol. Acyl CoA dehydrogenase  dodecanoyl CoA, encoded by k141_148_206.
- (S)-3-Hydroxydodecanoyl-CoA ⇌ H2O + Trans Dodec 2 enoyl CoA in the cytosol. 3 hydroxyacyl CoA dehydratase  3 hydroxydodecanoyl CoA (EC 4.2.1.17, 4.2.1.74), encoded by k141_64_65.
- NAD+ + Palmitoyl-CoA (n-C16:0CoA) ⇌ H+ + Trans-Hexadec-2-enoyl-CoA + NADH in the cytosol. Acyl-CoA dehydrogenase (hexadecanoyl-CoA), encoded by k141_148_206 or k141_211_131.
- Acetyl-CoA + 17 H+ + 6 Malonyl CoA + 12 NADPH → 6 CO2 + 7 CoA + 5 H2O + 12 NADP+ + Tetradecanoate (n-C14:0) in the cytosol. B-ketoacyl synthetase (n-C14:0) (EC 2.3.1.41), encoded by (k141_113_1 and k141_113_3 and k141_113_4 and k141_113_5 and k141_30_110) or (k141_113_1 and k141_113_3 and k141_113_4 and k141_113_5 and k141_148_342 and k141_60_8).

Subsystem: Lipids